Klebsiella_1 (cgj-tang/MAMBO_MCMC_run): Glycolysis / Gluconeogenesis
Organism: an organism or community that the file does not name
22 reactions and 50 genes.
The model file names no subsystems; reactions are grouped by the subsystem or pathway that their identifiers have in BiGG, VMH, KEGG or MetaCyc, so a group may be only a fragment of its pathway.

1. 2-Phospho-D-glycerate hydro-lyase, EC 4.2.1.11
   2-Phospho-D-glycerate ⇌ H2O + Phosphoenolpyruvate  (cytosol_0)
   Genes: kb|g.2716.peg.5015

2. ATP:pyruvate O2-phosphotransferase, EC 2.7.1.40
   ATP + Pyruvate ⇌ ADP + Phosphoenolpyruvate  (cytosol_0)
   Genes: (kb|g.2716.peg.101) or (kb|g.2716.peg.1024)

3. Arbutin 6-phosphate glucohydrolase, EC 3.2.1.86
   H2O + Arbutin-6P → Quinol + beta-D-Glucose 6-phosphate  (cytosol_0)
   Genes: ((kb|g.2716.peg.4400) or (kb|g.2716.peg.304) or (kb|g.2716.peg.1277) or (kb|g.2716.peg.330) or (kb|g.2716.peg.2079) or (kb|g.2716.peg.1070)) or (kb|g.2716.peg.70)

4. beta-D-Glucose 6-phosphate ketol-isomerase, EC 5.3.1.9
   beta-D-Glucose 6-phosphate ⇌ D-fructose-6-phosphate  (cytosol_0)
   Genes: kb|g.2716.peg.4777

5. ATP:D-glucose 6-phosphotransferase, EC 2.7.1.1, 2.7.1.2
   ATP + beta-D-Glucose ⇌ ADP + beta-D-Glucose 6-phosphate  (cytosol_0)
   Genes: kb|g.2716.peg.922

6. alpha-D-Glucose 6-phosphate ketol-isomerase, EC 5.1.3.15, 5.3.1.9
   D-glucose-6-phosphate ⇌ beta-D-Glucose 6-phosphate  (cytosol_0)
   Genes: kb|g.2716.peg.4777

7. alpha-D-Glucose 1-phosphate 1,6-phosphomutase, EC 5.4.2.2, 5.4.2.5
   Glucose-1-phosphate ⇌ D-glucose-6-phosphate  (cytosol_0)
   Genes: kb|g.2716.peg.2551

8. alpha-D-Glucose 1-epimerase, EC 5.1.3.3
   D-Glucose ⇌ beta-D-Glucose  (cytosol_0)
   Genes: kb|g.2716.peg.2515

9. (S)-Lactate:NAD+ oxidoreductase, EC 1.1.1.27
   NAD + L-Lactate ⇌ NADH + Pyruvate + H+  (cytosol_0)
   Genes: (kb|g.2716.peg.1134) or (kb|g.2716.peg.1420) or (kb|g.2716.peg.43)

10. pyruvate:thiamin diphosphate acetaldehydetransferase, EC 1.2.4.1, 2.2.1.6, 4.1.1.1
   Pyruvate + TPP + H+ → CO2 + 2-Hydroxyethyl-ThPP  (cytosol_0)
   Genes: (kb|g.2716.peg.1043) or (((kb|g.2716.peg.4729) or (kb|g.2716.peg.2375) or (kb|g.2716.peg.3559)) and ((kb|g.2716.peg.3867) or (kb|g.2716.peg.2849) or (kb|g.2716.peg.4269))) or (kb|g.2716.peg.3267) or (kb|g.2716.peg.857)

11. rxn00544, EC 4.1.1.1
   TPP + Acetaldehyde ⇌ 2-Hydroxyethyl-ThPP  (cytosol_0)
   Genes: kb|g.2716.peg.857

12. 2-(alpha-Hydroxyethyl)thiamine diphosphate:lipoamide, EC 1.2.4.1
   Lipoamide + 2-Hydroxyethyl-ThPP ⇌ TPP + S-Acetyldihydrolipoamide  (cytosol_0)
   Genes: kb|g.2716.peg.3267

13. acetyl-CoA:enzyme N6-(dihydrolipoyl)lysine S-acetyltransferase, EC 2.3.1.12
   Acetyl-CoA + Dihydrolipoamide ⇌ CoA + S-Acetyldihydrolipoamide  (cytosol_0)
   Genes: (kb|g.2716.peg.3627) or (kb|g.2716.peg.3471)

14. D-Glyceraldehyde-3-phosphate:NAD+ oxidoreductase(phosphorylating), EC 1.2.1.12, 1.2.1.59
   NAD + Phosphate + Glyceraldehyde3-phosphate ⇌ NADH + 1,3-Bisphospho-D-glycerate  (cytosol_0)
   Genes: (kb|g.2716.peg.1060) or (kb|g.2716.peg.2152) or (kb|g.2716.peg.1427)

15. ATP:3-phospho-D-glycerate 1-phosphotransferase, EC 2.7.2.3
   ATP + H+ + 3-Phosphoglycerate ⇌ ADP + 1,3-Bisphospho-D-glycerate  (cytosol_0)
   Genes: kb|g.2716.peg.4049

16. Ethanol:NAD+ oxidoreductase, EC 1.1.1.1, 1.1.1.71
   NAD + Ethanol ⇌ NADH + H+ + Acetaldehyde  (cytosol_0)
   Genes: (kb|g.2716.peg.1763) or (kb|g.2716.peg.4324) or (kb|g.2716.peg.1530) or (kb|g.2716.peg.1406) or (kb|g.2716.peg.1281) or (kb|g.2716.peg.3668)

17. Acetaldehyde:NAD+ oxidoreductase, EC 1.2.1.3, 1.2.1.5
   H2O + NAD + Acetaldehyde → NADH + Acetate + 2 H+  (cytosol_0)
   Genes: (kb|g.2716.peg.725) or (kb|g.2716.peg.3780)

18. Acetate:CoA ligase (AMP-forming), EC 6.2.1.1
   ATP + CoA + Acetate + H+ ⇌ PPi + AMP + Acetyl-CoA  (cytosol_0)
   Genes: kb|g.2716.peg.4357

19. Salicin 6-phosphate glucohydrolase, EC 3.2.1.86
   H2O + Salicin-6P → beta-D-Glucose 6-phosphate + Saligenin  (cytosol_0)
   Genes: ((kb|g.2716.peg.4400) or (kb|g.2716.peg.304) or (kb|g.2716.peg.1277) or (kb|g.2716.peg.330) or (kb|g.2716.peg.2079) or (kb|g.2716.peg.1070)) or (kb|g.2716.peg.70)

20. 2-Phospho-D-glycerate 2,3-phosphomutase, EC 5.4.2.1, 5.4.2.11, 5.4.2.12
   2-Phospho-D-glycerate ⇌ 3-Phosphoglycerate  (cytosol_0)
   Genes: (kb|g.2716.peg.779) or ((kb|g.2716.peg.1382) or (kb|g.2716.peg.2881) or (kb|g.2716.peg.3580))

21. ATP:oxaloacetate carboxy-lyase (transphosphorylating), EC 4.1.1.49
   ATP + Oxaloacetate + H+ → ADP + CO2 + Phosphoenolpyruvate  (cytosol_0)
   Genes: (kb|g.2716.peg.1349) or (kb|g.2716.peg.2276)

22. D-Glyceraldehyde-3-phosphate ketol-isomerase, EC 5.3.1.1
   Glyceraldehyde3-phosphate ⇌ Glycerone-phosphate  (cytosol_0)
   Genes: (kb|g.2716.peg.3227) or ((kb|g.2716.peg.5058) or (kb|g.2716.peg.2256))